One subsystem of blankName (saracardoso/Metabolic_Models), a genome-scale metabolic model of Homo sapiens: 63 reactions and 99 genes.

1. MAR06632, EC 1.1.1.300
   NADP+ + retinol => H+ + NADPH + retinal  (endoplasmic reticulum)
   Genes: RDH11 or DHRS9 or RDH8 or RDH10 or RDH12 or DHRS3

2. MAR06647, EC 1.2.1.36
   H2O + NAD+ + retinal => 2 H+ + NADH + retinoate  (endoplasmic reticulum)
   Genes: ALDH1A2 or ALDH1A1 Closed in the default model.

3. MAR06658, EC 1.14.14.1
   H+ + NADPH + O2 + retinoate => 18-hydroxy-all-trans-retinoate + H2O + NADP+  (endoplasmic reticulum)
   Genes: CYP3A43 or CYP2D6 or CYP3A5 or CYP2C18 or CYP2E1 or CYP2J2 or CYP19A1 or CYP1B1 or CYP2C9 or CYP2C8 or CYP1A1 or CYP1A2 or CYP4B1 or CYP2U1 or CYP3A4 or CYP3A7 or CYP2C19 or CYP2S1 or CYP4F11 or CYP4Z1 or CYP4F12 or CYP4X1 or CYP4F8 or CYP2B6 or CYP2F1 or CYP2A13 or CYP2A7 or CYP2A6
   Evidence: PMID 12091498, 10823918

4. MAR06660
   9-cis-retinoate <=> retinoate  (endoplasmic reticulum)
   Evidence: PMID 9647871

5. MAR06662
   13-cis-retinoate <=> retinoate  (endoplasmic reticulum)
   Evidence: PMID 9647871

6. MAR06701, EC 1.14.-.-
   H+ + NADPH + O2 + retinoate => 4-hydroxy-all-trans-retinoate + H2O + NADP+  (endoplasmic reticulum)
   Genes: CYP26A1

7. MAR06703, EC 1.14.-.-
   4-hydroxy-all-trans-retinoate + H+ + NADPH + O2 => 4-oxo-all-trans-retinoate + 2 H2O + NADP+  (endoplasmic reticulum)
   Genes: CYP26B1

8. MAR08713, EC 2.4.1.17
   retinoate + UDP-glucuronate => retinoyl-glucuronide + UDP  (endoplasmic reticulum)
   Genes: UGT1A1 or UGT1A8 or UGT1A10

9. MAR06649, EC 1.14.14.1
   H+ + NADPH + O2 + retinal => 4-OH-retinal + H2O + NADP+  (endoplasmic reticulum)
   Genes: CYP1A2
   Evidence: PMID 9647871

10. MAR06650
   retinal => 9-cis-retinal  (endoplasmic reticulum)
   Genes: RBP2 or RBP1
   Evidence: PMID 9647871

11. MAR06652, EC 1.2.1.36
   9-cis-retinal + H2O + NAD+ => 9-cis-retinoate + 2 H+ + NADH  (endoplasmic reticulum)
   Genes: ALDH1A2 or ALDH1A1
   Evidence: PMID 11007799, 11279029, 10559215 Closed in the default model.

12. MAR06665, EC 1.14.-.-
   9-cis-retinoate + NADPH + O2 => 4-oxo-9-cis-retinoate + H+ + H2O + NADP+  (endoplasmic reticulum)
   Genes: CYP26B1
   Evidence: PMID 12091498, 10823918

13. MAR06669, EC 2.4.1.17
   4-oxo-9-cis-retinoate + UDP-glucuronate => 4-oxo-9-cis-retinoyl-beta-glucuronide + UDP  (endoplasmic reticulum)
   Genes: UGT2B10 or UGT2A3 or UGT2B28 or UGT3A1 or UGT2B4 or UGT1A6 or UGT3A2 or UGT2B7 or UGT2A1 or UGT2B15 or UGT2B17 or UGT2B11 or UGT1A5 or UGT1A9 or UGT1A1 or UGT1A8 or UGT1A10 or UGT1A3 or UGT1A7 or UGT1A4
   Evidence: PMID 8295481

14. MAR06654, EC 1.14.14.1
   9-cis-retinal + H+ + NADPH + O2 => 4-OH-9-cis-retinal + H2O + NADP+  (endoplasmic reticulum)
   Genes: CYP1A2
   Evidence: PMID 9647871

15. MAR06656, EC 1.14.14.1
   4-OH-9-cis-retinal + H+ + NADPH + O2 => 4-oxo-9-cis-retinal + 2 H2O + NADP+  (endoplasmic reticulum)
   Genes: CYP1A2

16. MAR06673
   13-cis-retinal <=> retinal  (endoplasmic reticulum)
   Evidence: PMID 9647871

17. MAR06633, EC 1.1.1.1, 1.1.1.105
   NAD+ + retinol => H+ + NADH + retinal  (endoplasmic reticulum)
   Genes: HSD17B6 or RDH5 or ADHFE1 or SDR16C5 or ADH6 or ADH1A or ADH7 or ADH1B or ADH5 or ADH4 or ADH1C Closed in the default model.

18. MAR06636, EC 3.1.1.1, 3.1.1.3
   H2O + retinyl-ester => H+ + retinol + fatty acid pool  (cytosol)
   Genes: PNPLA4 or LIPE or PNPLA3 or LIPG or AADAC or DAGLA or RBP4 or CES5A or DAGLB or LIPC or CEL or CES3 or CES2 or PNLIP or PNPLA2 or LIPF or PNLIPRP1 or CES1 or PNLIPRP3 or PNLIPRP2 Closed in the default model.

19. MAR06630, EC 1.1.1.300
   NADP+ + retinol => H+ + NADPH + retinal  (cytosol)
   Genes: RDH11 or DHRS9 or RDH8 or RDH10 or RDH12 or DHRS3 Closed in the default model.

20. MAR06646, EC 1.2.1.36
   H2O + NAD+ + retinal => 2 H+ + NADH + retinoate  (cytosol)
   Genes: ALDH1A2 or ALDH1A1 Closed in the default model.

21. MAR06657, EC 1.14.14.1
   H+ + NADPH + O2 + retinoate => 18-hydroxy-all-trans-retinoate + H2O + NADP+  (cytosol)
   Genes: CYP3A43 or CYP2D6 or CYP3A5 or CYP2C18 or CYP2E1 or CYP2J2 or CYP19A1 or CYP1B1 or CYP2C9 or CYP2C8 or CYP1A1 or CYP1A2 or CYP4B1 or CYP2U1 or CYP3A4 or CYP3A7 or CYP2C19 or CYP2S1 or CYP4F11 or CYP4Z1 or CYP4F12 or CYP4X1 or CYP4F8 or CYP2B6 or CYP2F1 or CYP2A13 or CYP2A7 or CYP2A6
   Evidence: PMID 12091498, 10823918

22. MAR06700, EC 1.14.-.-
   H+ + NADPH + O2 + retinoate => 4-hydroxy-all-trans-retinoate + H2O + NADP+  (cytosol)
   Genes: CYP26A1

23. MAR06702, EC 1.14.-.-
   4-hydroxy-all-trans-retinoate + H+ + NADPH + O2 => 4-oxo-all-trans-retinoate + 2 H2O + NADP+  (cytosol)
   Genes: CYP26B1

24. MAR08698
   2 H+ + NADPH + retinoate => H2O + NADP+ + retinal  (cytosol) Closed in the default model.

25. MAR06648, EC 1.14.14.1
   H+ + NADPH + O2 + retinal => 4-OH-retinal + H2O + NADP+  (cytosol)
   Genes: CYP1A2
   Evidence: PMID 9647871

26. MAR06651
   retinal => 11-cis-retinal  (cytosol)
   Genes: RBP2 or RBP1

27. MAR06638, EC 1.1.1.105
   11-cis-retinal + H+ + NADH => 11-cis-retinol + NAD+  (cytosol)
   Genes: HSD17B6 or RDH5 or RDH16 or RLBP1 or DHRS4 or SDR16C5 or DHRS4L2 or RBP3 Closed in the default model.

28. MAR08711
   11-cis-retinol <=> retinol  (cytosol)

29. MAR06631, EC 1.1.1.1, 1.1.1.105
   NAD+ + retinol => H+ + NADH + retinal  (cytosol)
   Genes: HSD17B6 or RDH5 or ADHFE1 or SDR16C5 or ADH6 or ADH1A or ADH7 or ADH1B or ADH5 or ADH4 or ADH1C Closed in the default model.

30. MAR06672
   13-cis-retinal <=> retinal  (cytosol)
   Evidence: PMID 9647871

31. MAR06690
   APE + H+ + H2O <=> PE-LD pool + retinal  (cytosol)

32. MAR06691
   A2PE-H2 + H2O <=> APE + H+ + retinal  (cytosol)

33. MAR06634, EC 1.14.-.-
   NADPH + O2 + retinol => 4-oxoretinol + H+ + H2O + NADP+  (cytosol)
   Genes: CYP26A1

34. MAR06641, EC 1.14.-.-
   H+ + NADPH + O2 + retinol => 4-hydroxyvitamin A1 + H2O + NADP+  (cytosol)
   Genes: CYP26B1
   Evidence: PMID 9581846

35. MAR06643
   retinol => 9-cis-retinol  (cytosol)
   Genes: RBP2 or RBP1

36. MAR06645
   retinol => 13-cis-retinol  (cytosol)
   Genes: RBP2 or RBP1 Closed in the default model.

37. MAR08709, EC 1.1.1.105
   11-cis-retinal + H+ + NADPH => 11-cis-retinol + NADP+  (cytosol)
   Genes: HSD17B6 or RDH5 or RDH16 or RLBP1 or DHRS4 or SDR16C5 or DHRS4L2 or RBP3 Closed in the default model.

38. MAR08700
   H+ + NADPH + O2 + retinoate => 4-hydroxyretinoic acid + H2O + NADP+  (cytosol)
   Genes: CYP2J2 or CYP2C9 or CYP2C8 Closed in the default model.

39. MAR06637, EC 3.1.1.64
   H2O + retinyl-ester => 11-cis-retinol + H+ + fatty acid pool  (cytosol)
   Genes: RPE65 Closed in the default model.

40. MAR06642, EC 1.14.-.-
   H+ + NADPH + O2 + retinol => 4-hydroxyvitamin A1 + H2O + NADP+  (endoplasmic reticulum)
   Genes: CYP26B1
   Evidence: PMID 9581846

41. MAR06644, EC 1.1.1.105
   9-cis-retinal + H+ + NADH => 9-cis-retinol + NAD+  (cytosol)
   Genes: HSD17B6 or RDH5 or RDH16 or RLBP1 or DHRS4 or SDR16C5 or DHRS4L2 or RBP3 Closed in the default model.

42. MAR06653, EC 1.14.14.1
   9-cis-retinal + H+ + NADPH + O2 => 4-OH-9-cis-retinal + H2O + NADP+  (cytosol)
   Genes: CYP1A2
   Evidence: PMID 9647871 Closed in the default model.

43. MAR06655, EC 1.14.14.1
   4-OH-9-cis-retinal + H+ + NADPH + O2 => 4-oxo-9-cis-retinal + 2 H2O + NADP+  (cytosol)
   Genes: CYP1A2

44. MAR06659
   9-cis-retinoate => retinoate  (cytosol)
   Evidence: PMID 9647871 Closed in the default model.

45. MAR06664, EC 1.14.-.-
   9-cis-retinoate + NADPH + O2 => 4-oxo-9-cis-retinoate + H+ + H2O + NADP+  (cytosol)
   Genes: CYP26B1
   Evidence: PMID 12091498, 10823918

46. MAR06668, EC 2.4.1.17
   4-oxo-9-cis-retinoate + UDP-glucuronate <=> 4-oxo-9-cis-retinoyl-beta-glucuronide + UDP  (cytosol)
   Genes: UGT2B10 or UGT2A3 or UGT2B28 or UGT3A1 or UGT2B4 or UGT1A6 or UGT3A2 or UGT2B7 or UGT2A1 or UGT2B15 or UGT2B17 or UGT2B11 or UGT1A5 or UGT1A9 or UGT1A1 or UGT1A8 or UGT1A10 or UGT1A3 or UGT1A7 or UGT1A4
   Evidence: PMID 8295481

47. MAR06674, EC 1.2.1.36
   13-cis-retinal + H2O + NAD+ => 2 H+ + NADH + retinoate  (endoplasmic reticulum)
   Genes: ALDH1A2 or ALDH1A1
   Evidence: PMID 10559215 Closed in the default model.

48. MAR06675, EC 1.2.1.36
   13-cis-retinal + H2O + NAD+ => 13-cis-retinoate + 2 H+ + NADH  (cytosol)
   Genes: ALDH1A2 or ALDH1A1
   Evidence: PMID 10559215, 11007799 Closed in the default model.

49. MAR06661
   13-cis-retinoate => retinoate  (cytosol)
   Genes: GSTM1
   Evidence: PMID 9647871 Closed in the default model.

50. MAR06679, EC 2.4.1.17
   13-cis-retinoate + UDP-glucuronate => 13-cis-retinoyl-glucuronide + UDP  (cytosol)
   Genes: UGT2B10 or UGT2A3 or UGT2B28 or UGT3A1 or UGT2B4 or UGT1A6 or UGT3A2 or UGT2B7 or UGT2A1 or UGT2B15 or UGT2B17 or UGT2B11 or UGT1A5 or UGT1A9 or UGT1A1 or UGT1A8 or UGT1A10 or UGT1A3 or UGT1A7 or UGT1A4
   Evidence: PMID 10702251

51. MAR06687, EC 1.14.-.-
   13-cis-retinoate + H+ + NADPH + O2 => 5,8-epoxy-13-cis-retinoate + H2O + NADP+  (cytosol)
   Genes: CYP26B1
   Evidence: PMID 11221542

52. MAR06676, EC 1.2.1.36
   13-cis-retinal + H2O + NAD+ => 13-cis-retinoate + 2 H+ + NADH  (endoplasmic reticulum)
   Genes: ALDH1A2 or ALDH1A1
   Evidence: PMID 10559215, 11007799 Closed in the default model.

53. MAR06680, EC 2.4.1.17
   13-cis-retinoate + UDP-glucuronate => 13-cis-retinoyl-beta-D-glucuronide + UDP  (endoplasmic reticulum)
   Genes: UGT2B10 or UGT2A3 or UGT2B28 or UGT3A1 or UGT2B4 or UGT1A6 or UGT3A2 or UGT2B7 or UGT2A1 or UGT2B15 or UGT2B17 or UGT2B11 or UGT1A5 or UGT1A9 or UGT1A1 or UGT1A8 or UGT1A10 or UGT1A3 or UGT1A7 or UGT1A4
   Evidence: PMID 10702251

54. MAR06682, EC 1.14.-.-
   13-cis-retinoate + H+ + NADPH + O2 => 4-oxo-13-cis-retinoate + H2O + NADP+  (endoplasmic reticulum)
   Genes: CYP26B1
   Evidence: PMID 12091498, 10823918

55. MAR08717, EC 2.4.1.17
   13-cis-retinoate + UDP-glucuronate => 13-cis-retinoyl-glucuronide + UDP  (endoplasmic reticulum)
   Genes: UGT1A1 or UGT1A8 or UGT1A10 Closed in the default model.

56. MAR06677, EC 1.14.-.-
   13-cis-retinal + H+ + NADPH + O2 => 4-OH-13-cis-retinal + H2O + NADP+  (cytosol)
   Genes: CYP26A1
   Evidence: PMID 9647871

57. MAR06678, EC 1.14.-.-
   13-cis-retinal + H+ + NADPH + O2 => 4-OH-13-cis-retinal + H2O + NADP+  (endoplasmic reticulum)
   Genes: CYP26A1
   Evidence: PMID 9647871

58. MAR06692
   A2PE-H2 + FAD <=> A2PE + FADH2  (cytosol)

59. MAR06693
   A2PE + H2O <=> H+ + N-retinylidene-N-retinylethanolamine + phosphatidate-LD-PE pool  (cytosol)

60. MAR08697, EC 3.1.6.14
   beta-carotene + O2 => 2 retinal  (cytosol)
   Genes: BCO1

61. MAR08699
   13-cis-retinal + H2O + NADP+ => 13-cis-retinoate + 2 H+ + NADPH  (cytosol) Closed in the default model.

62. MAR08702
   9-cis-retinal => retinal  (cytosol) Closed in the default model.

63. MAR08710, EC 1.1.1.315
   13-cis-retinal + H+ + NADH => 13-cis-retinol + NAD+  (cytosol)
   Genes: RDH5 Closed in the default model.

Genes: RDH11, DHRS9, RDH8, RDH10, RDH12, DHRS3, HSD17B6, RDH5, ADHFE1, SDR16C5, ADH6, ADH1A, ADH7, ADH1B, ADH5, ADH4, ADH1C, CYP26A1, PNPLA4, LIPE, PNPLA3, LIPG, AADAC, DAGLA, RBP4, CES5A, DAGLB, LIPC, CEL, CES3, CES2, PNLIP, PNPLA2, LIPF, PNLIPRP1, CES1, PNLIPRP3, PNLIPRP2, RPE65, RDH16, RLBP1, DHRS4, DHRS4L2, RBP3, CYP26B1, RBP2, RBP1, ALDH1A2, ALDH1A1, CYP1A2, CYP3A43, CYP2D6, CYP3A5, CYP2C18, CYP2E1, CYP2J2, CYP19A1, CYP1B1, CYP2C9, CYP2C8, CYP1A1, CYP4B1, CYP2U1, CYP3A4, CYP3A7, CYP2C19, CYP2S1, CYP4F11, CYP4Z1, CYP4F12, CYP4X1, CYP4F8, CYP2B6, CYP2F1, CYP2A13, CYP2A7, CYP2A6, GSTM1, UGT2B10, UGT2A3, UGT2B28, UGT3A1, UGT2B4, UGT1A6, UGT3A2, UGT2B7, UGT2A1, UGT2B15, UGT2B17, UGT2B11, UGT1A5, UGT1A9, UGT1A1, UGT1A8, UGT1A10, UGT1A3, UGT1A7, UGT1A4, BCO1

Subsystem: Retinol metabolism